Pathway: Nitrogen cycle - Atlantibacter subterraneus
KEGG pathway asub01310
Organism: Atlantibacter subterraneus (Prokaryotes > Bacteria > Enterobacteria > Atlantibacter)
Derived from the reference map by orthology, which does not show that the pathway is active here.
Class: Pathway map

Dissimilatory nitrate reduction, nitrate => ammonia (module M00530, complete in this genome):
1. Nitrate => Nitrite. Nitrite + Acceptor + H2O <=> Nitrate + Reduced acceptor (R00798, EC 1.7.99.-). Catalysed by nitrate reductase / nitrite oxidoreductase, alpha subunit: NLZ15_09435, NLZ15_11525; nitrate reductase / nitrite oxidoreductase, beta subunit: narH (NLZ15_09440), narH (NLZ15_11530); assimilatory nitrate reductase catalytic subunit: NLZ15_09390; nitrate reductase gamma subunit: narI (NLZ15_09450), narI (NLZ15_11540); nitrate reductase (cytochrome): napA (NLZ15_16035); nitrate reductase (cytochrome), electron transfer subunit: napB (NLZ15_16020). Alternatively: Nitrate + Hydroquinone <=> Nitrite + Quinone + H2O (R09497, EC 1.7.5.1). Catalysed by nitrate reductase / nitrite oxidoreductase, alpha subunit: NLZ15_09435, NLZ15_11525; nitrate reductase / nitrite oxidoreductase, beta subunit: narH; nitrate reductase gamma subunit: narI. Alternatively: 2 Ferrocytochrome + Nitrate <=> 2 Ferricytochrome + Nitrite + H2O (R03071, EC 1.9.6.1). Catalysed by nitrate reductase (cytochrome): napA.
2. Nitrite => Ammonia. Ammonia + 3 NAD+ + 2 H2O <=> Nitrite + 3 NADH + 3 H+ (R00787, EC 1.7.1.15, 1.7.1.4). Catalysed by nitrite reductase [NAD(P)H]: nirB (NLZ15_09385); nitrite reductase (NADH) large subunit: nirB (NLZ15_01680); nitrite reductase (NADH) small subunit: nirD (NLZ15_01675). Alternatively: Ammonia + 2 H2O + 6 Ferricytochrome c <=> Nitrite + 6 Ferrocytochrome c + 6 H+ (R05712, EC 1.7.2.2). Catalysed by nitrite reductase (cytochrome c-552): nrfA (NLZ15_00175).

Modules complete in this genome:
Assimilatory nitrate reduction, nitrate => ammonia (M00531)
Dissimilatory nitrate reduction, nitrate => ammonia (M00530)
